Glycerolipid metabolism in an organism or community that the file does not name
Subsystem of agita_genomic (mishakula-group/Dechloromonas_agitata_GSM), a genome-scale metabolic model of an organism or community that the file does not name. It holds 4 reactions and 4 genes.
The model file names no subsystems; reactions are grouped by the subsystem or pathway that their identifiers have in BiGG, VMH, KEGG or MetaCyc, so a group may be only a fragment of its pathway.

1. ATP:glycerone phosphotransferase (agitata_DHAK_agitata_c), EC 2.7.1.29
   ATP0 [agitata_c] + Glycerone0 [agitata_c] + 0.01 agitata_DHAK_agitata_c upper bound [fraction_reaction] → ADP0 [agitata_c] + Glycerone-phosphate0 [agitata_c] + H+0 [agitata_c]

2. Glycerol:NADP+ oxidoreductase (agitata_ALCD19y_agitata_c), EC 1.1.1.2
   Glycerol0 + NADP0 → D-Glyceraldehyde0 + H+0 + NADPH0  (agitata_c)
   Genes: agitata_NZ_KI912532_1_2258826_2259962 Closed in the default model.

3. D-Glyceraldehyde:NAD+ oxidoreductase (agitata_GLYALDDr_agitata_c), EC 1.2.1.3, 1.1.1.70
   D-Glyceraldehyde0 [agitata_c] + H2O0 [agitata_c] + NAD0 [agitata_c] + 0.01 agitata_GLYALDDr_agitata_c upper bound [fraction_reaction] → Glycerate0 [agitata_c] + 2 H+0 [agitata_c] + NADH0 [agitata_c]
   Genes: agitata_NZ_KI912532_1_1338042_1336603 or agitata_NZ_KI912532_1_1972421_1970919

4. Phospholipid:1,2-diacyl-sn-glycerol O-acyltransferase (agitata_rxn06901_agitata_c0_agitata_c), EC 2.3.1.158
   Phospholipid0 [agitata_c] + 1,2-Diacyl-sn-glycerol0 [agitata_c] + 0.01 agitata_rxn06901_agitata_c0_agitata_c upper bound [fraction_reaction] ⇌ Lysophospholipid0 [agitata_c] + Triglyceride0 [agitata_c] + 0.01 agitata_rxn06901_agitata_c0_agitata_c lower bound [fraction_reaction]
   Genes: agitata_NZ_KI912532_1_483612_481774

Genes: agitata_NZ_KI912532_1_2258826_2259962, agitata_NZ_KI912532_1_1338042_1336603, agitata_NZ_KI912532_1_1972421_1970919, agitata_NZ_KI912532_1_483612_481774